One subsystem of KBase model GCF_000348785.1, a genome-scale metabolic model of Ilumatobacter coccineus YM16-304: 18 reactions and 16 genes.
The model file names no subsystems; reactions are grouped by the subsystem or pathway that their identifiers have in BiGG, VMH, KEGG or MetaCyc, so a group may be only a fragment of its pathway.

1. acetyl-CoA:L-serine O-acetyltransferase, EC 2.3.1.30
   Acetyl-CoA + L-Serine => CoA + O-Acetyl-L-serine  (cytosol)
   Genes: YM304_RS07265

2. O3-acetyl-L-serine:hydrogen-sulfide 2-amino-2-carboxyethyltransferase, EC 2.5.1.47, 2.5.1.65
   H2S + O-Acetyl-L-serine => Acetate + L-Cysteine  (cytosol)
   Genes: YM304_RS13845 or YM304_RS13920

3. L-Cysteine hydrogen-sulfide-lyase (deaminating; pyruvate-forming), EC 4.1.99.1, 4.4.1.1, 4.4.1.28
   H2O + L-Cysteine => NH3 + Pyruvate + H+ + H2S  (cytosol)
   Genes: YM304_RS07525

4. O4-succinyl-L-homoserine:hydrogen sulfide S-(3-amino-3-carboxypropyl)transferase, EC 2.5.1.-, 2.5.1.48
   H2S + O-Succinyl-L-homoserine => Succinate + Homocysteine  (cytosol)
   Genes: YM304_RS05760 and YM304_RS06120

5. S-Adenosyl-L-methionine:L-homocysteine S-methyltransferase, EC 2.1.1.10
   S-Adenosyl-L-methionine + Homocysteine => S-Adenosyl-homocysteine + L-Methionine + H+  (cytosol)
   Genes: YM304_RS02230

6. S-Adenosyl-L-homocysteine hydrolase, EC 3.3.1.1
   H2O + S-Adenosyl-homocysteine <=> Homocysteine + Adenosine  (cytosol)
   Genes: YM304_RS14265

7. 5-Methyltetrahydrofolate:L-homocysteine S-methyltransferase, EC 2.1.1.13
   Homocysteine + 5-Methyltetrahydrofolate => L-Methionine + Tetrahydrofolate  (cytosol)

8. ATP:L-methionine S-adenosyltransferase, EC 2.5.1.6
   H2O + ATP + L-Methionine => Phosphate + PPi + S-Adenosyl-L-methionine + H+  (cytosol)
   Genes: YM304_RS10255

9. S-adenosyl-L-methionine carboxy-lyase [(5-deoxy-5-adenosyl)(3-aminopropyl)methylsulfonium-forming], EC 4.1.1.50
   S-Adenosyl-L-methionine + H+ => CO2 + S-Adenosylmethioninamine  (cytosol)

10. S-Adenosylmethioninamine:putrescine 3-aminopropyltransferase, EC 2.5.1.16
   Putrescine + S-Adenosylmethioninamine => H+ + 5-Methylthioadenosine + Spermidine  (cytosol)
   Genes: YM304_RS06640 and YM304_RS04135

11. S-methyl-5'-thioadenosine:phosphate S-methyl-5-thio-alpha-D-ribosyl-transferase, EC 2.4.2.28
   Phosphate + 5-Methylthioadenosine <=> Adenine + methylthioribose-1-phosphate  (cytosol)
   Genes: YM304_RS05505

12. L-methionine:oxidized-thioredoxin S-oxidoreductase, EC 1.8.4.13, 1.8.4.14
   H2O + L-Methionine + trdox <=> L-Methionine S-oxide + trdrd  (cytosol)
   Genes: YM304_RS03275

13. O-acetyl-L-homoserine acetate-lyase (L-homocysteine forming)
   H2S2O3 + O-Acetyl-L-homoserine + trdrd => Acetate + H+ + Sulfite + Homocysteine + trdox  (cytosol)
   Genes: YM304_RS05760 and YM304_RS06120

14. O-acetyl-L-homoserine:hydrogen sulfide S-(3-amino-3-carboxypropyl)transferase, EC 2.5.1.49, 4.2.99.10
   H2S + O-Acetyl-L-homoserine => Acetate + Homocysteine  (cytosol)
   Genes: YM304_RS05760 and YM304_RS06120

15. Acetyl-CoA:L-homoserine O-acetyltransferase, EC 2.3.1.31
   Acetyl-CoA + L-Homoserine => CoA + O-Acetyl-L-homoserine  (cytosol)
   Genes: YM304_RS11935

16. 2,3-diketo-5-methylthiopentyl-1-phosphate keto---enol-isomerase, EC 3.1.3.77, 5.3.2.5
   2,3-diketo5-methylthio-1-phosphopentane <=> 2-Hydroxy-3-keto-5-methylthiopentenyl-1-phosphate  (cytosol)
   Genes: YM304_RS14060

17. 2-hydroxy-5-(methylthio)-3-oxopent-1-enyl phosphate phosphohydrolase, EC 3.1.3.77, 3.1.3.87
   H2O + 2-Hydroxy-3-keto-5-methylthiopentenyl-1-phosphate => Phosphate + 1,2-dihydroxy-3-keto-5-methylthiopentene  (cytosol)
   Genes: YM304_RS14060

18. 1,2-dihydroxy-5-(methylthio)pent-1-en-3-one:oxygen oxidoreductase (formate-forming), EC 1.13.11.54
   O2 + 1,2-dihydroxy-3-keto-5-methylthiopentene => Formate + 2 H+ + 4-methylthio 2-oxobutyrate  (cytosol)
   Genes: YM304_RS14055

Genes: YM304_RS07265, YM304_RS02230, YM304_RS13845, YM304_RS13920, YM304_RS05505, YM304_RS05760, YM304_RS06120, YM304_RS07525, YM304_RS10255, YM304_RS03275, YM304_RS11935, YM304_RS14055, YM304_RS06640, YM304_RS04135, YM304_RS14265, YM304_RS14060

Subsystem: Cysteine and methionine metabolism